AGORA2 Staphylococcus aureus subsp aureus 21252: Biotin metabolism
Organism: Staphylococcus aureus subsp aureus 21252
5 reactions and 6 genes.

1. 8-amino-7-oxononanoate synthase, EC 2.3.1.47
   L-alanine + proton + Pimeloyl-CoA ⇌ 8-Amino-7-oxononanoate + Carbon dioxide + Coenzyme A  (cytosol)

2. adenosylmethionine-8-amino-7-oxononanoate transaminase, EC 2.6.1.62
   8-Amino-7-oxononanoate + S-Adenosyl-L-methionine ⇌ S-Adenosyl-4-methylthio-2-oxobutanoate + 7,8-Diaminononanoate  (cytosol)
   Genes: 904743.3.882.peg

3. dethiobiotin synthase, EC 6.3.3.3
   ATP + Carbon dioxide + 7,8-Diaminononanoate → ADP + Dethiobiotin + 3 proton + hydrogenphosphate  (cytosol)
   Genes: 904743.3.883.peg

4. Biotin synthase, EC 2.8.1.6
   S-Adenosyl-L-methionine + Dethiobiotin + Sulfur → Biotin + 5-Deoxyadenosine + proton + L-methionine  (cytosol)
   Genes: 904743.3.881.peg

5. biotin-carboxyl-carrier-protein:carbon-dioxide ligase (ADP-forming)
   Holocarboxylase (biotin covalent bound to Lys residue of apoC) + ATP + Bicarbonate → ADP + Carboxybiotin-carboxyl-carrier protein + proton + hydrogenphosphate  (cytosol)
   Genes: SA21252_RS06015 and unknown gene and SA21252_RS06020 and SA21252_RS04980

Genes: 904743.3.882.peg, SA21252_RS06015, SA21252_RS06020, SA21252_RS04980, 904743.3.881.peg, 904743.3.883.peg